Path2Models BMID000000141335: beta-Alanine metabolism
Organism: Lactobacillus reuteri (strain JCM 1112)
4 reactions and 4 genes.
The model assigns no subsystems; reactions are grouped by the KEGG pathway of their KEGG reaction, so a group may be only a fragment of its pathway. Arrows are two-way because the pipeline did not curate directions.

1. beta-alanine:2-oxoglutarate aminotransferase (MNXR32735_i), EC 2.6.1.19, 2.6.1.55
   3-oxopropanoate + L-glutamate <=> beta-alanine zwitterion + 2-oxoglutarate  (intracellular)
   Genes: LAR_0189 or MetaCyc_GHNR_198_MONOMER
   KEGG R00908

2. L-Alanine:3-oxopropanoate aminotransferase (MNXR738_i), EC 2.6.1.18
   3-oxopropanoate + L-alanine zwitterion <=> beta-alanine zwitterion + pyruvate  (intracellular)
   Genes: LAR_0189
   KEGG R00907

3. (R)-Pantoate:beta-alanine ligase (AMP-forming) (MNXR4088_i), EC 6.3.2.1
   H(+) + diphosphate(3-) + AMP + (R)-pantothenate <=> beta-alanine zwitterion + ATP + (R)-pantoate  (intracellular)
   Genes: MetaCyc_GHNR_779_MONOMER
   KEGG R02473

4. 5,6-Dihydrouracil:NAD+ oxidoreductase (MNXR5810_i), EC 1.3.1.1
   H(+) + NADH(2-) + uracil <=> 5,6-dihydrouracil + NAD(+)  (intracellular)
   Genes: MetaCyc_GHNR_1304_MONOMER
   KEGG R00977

Genes: LAR_0189, MetaCyc_GHNR_198_MONOMER, MetaCyc_GHNR_1304_MONOMER, MetaCyc_GHNR_779_MONOMER